Cyanate Degradation (SMP0354952)

Organism: Brevundimonas diminuta 470-4
Category: Metabolite Pathway / Metabolic
Propagated by homology from SMP0002111

Summary:
The cyanate degradation pathway begins with the transportation of cyanate into the cytosol through a cynX transporter. Once inside the cytosol cyanate reacts with hydrogen carbonate and a hydrogen ion through a cyanase resulting in the release of carbon dioxide and carbamate. Carbamate reacts spontaneously with hydrogen resulting in the release of ammonium and carbon dioxide. Carbon dioxide reacts with water through carbonic anhydrase resulting in the release of hydrogen ion and hydrogen carbonate.